# Cardiolipin Biosynthesis CL(14:0/21:0/22:0/22:0) (SMP0632714)

Organism: Rattus norvegicus
Category: Metabolite Pathway / Metabolic
Propagated by homology from SMP0202441

## Summary
Cardiolipin (CL) is an important component of the inner mitochondrial membrane where it constitutes about 20% of the total lipid composition. It is essential for the optimal function of numerous enzymes that are involved in mitochondrial energy metabolism (Wikipedia). Cardiolipin biosynthesis occurs mainly in the mitochondria, but there also exists an alternative synthesis route for CDP-diacylglycerol that takes place in the endoplasmic reticulum. This second route may supplement this pathway. All membrane-localized enzymes are coloured dark green in the image. First, dihydroxyacetone phosphate (or glycerone phosphate) from glycolysis is used by the cytosolic enzyme glycerol-3-phosphate dehydrogenase [NAD(+)] to synthesize sn-glycerol 3-phosphate. Second, the mitochondrial outer membrane enzyme glycerol-3-phosphate acyltransferase esterifies an acyl-group to the sn-1 position of sn-glycerol 3-phosphate to form 1-acyl-sn-glycerol 3-phosphate (lysophosphatidic acid or LPA). Third, the enzyme 1-acyl-sn-glycerol-3-phosphate acyltransferase converts LPA into phosphatidic acid (PA or 1,2-diacyl-sn-glycerol 3-phosphate) by esterifying an acyl-group to the sn-2 position of the glycerol backbone. PA is then transferred to the inner mitochondrial membrane to continue cardiolipin synthesis. Fourth, magnesium-dependent phosphatidate cytidylyltransferase catalyzes the conversion of PA into CDP-diacylglycerol. Fifth, CDP-diacylglycerol--glycerol-3-phosphate 3-phosphatidyltransferase synthesizes phosphatidylglycerophosphate (PGP). Sixth, phosphatidylglycerophosphatase and protein-tyrosine phosphatase dephosphorylates PGP to form phosphatidylglycerol (PG). Last, cardiolipin synthase catalyzes the synthesis of cardiolipin by transferring a phosphatidyl group from a second CDP-diacylglycerol to PG. It requires a divalent metal cation cofactor.

## References
PMID 15057822, PMID 22673903